Vitamin B6 metabolism in Synechococcus sp. CC9902
Subsystem of KBase model GCF_000012505.1, a genome-scale metabolic model of Synechococcus sp. CC9902. It holds 7 reactions and 5 genes.
The model file names no subsystems; reactions are grouped by the subsystem or pathway that their identifiers have in BiGG, VMH, KEGG or MetaCyc, so a group may be only a fragment of its pathway.

1. pyridoxine 5'-phosphate synthase, EC 2.6.99.2
   1-deoxy-D-xylulose5-phosphate + 3-Amino-2-oxopropyl phosphate → 2 H2O + Phosphate + H+ + Pyridoxine phosphate  (cytosol)
   Genes: SYNCC9902_RS07095

2. Pyridoxine 5-phosphate:oxygen oxidoreductase (deaminating), EC 1.4.3.5
   O2 + Pyridoxine phosphate → Pyridoxal phosphate + H2O2  (cytosol)
   Genes: SYNCC9902_RS07350

3. D-erythrose 4-phosphate:NAD+ oxidoreductase, EC 1.2.1.72
   H2O + NAD + D-Erythrose4-phosphate → NADH + 2 H+ + 4-Phosphoerythronate  (cytosol)
   Genes: SYNCC9902_RS09155

4. Pyridoxamine-5'-phosphate:oxygen oxidoreductase (deaminating), EC 1.4.3.5
   H2O + O2 + Pyridoxamine phosphate → NH3 + Pyridoxal phosphate + H2O2  (cytosol)
   Genes: SYNCC9902_RS07350

5. NAD-dependent threonine 4-phosphate dehydrogenase, EC 1.1.1.262
   NAD + 4-(Phosphonooxy)-threonine ⇌ NADH + H+ + 2-Amino-3-oxo-4-phosphonooxybutyrate  (cytosol)
   Genes: SYNCC9902_RS00160

6. O-Phospho-4-hydroxy-L-threonine phospho-lyase (adding water), EC 4.2.3.1
   H2O + 4-(Phosphonooxy)-threonine → Phosphate + 4-Hydroxy-L-threonine  (cytosol)
   Genes: SYNCC9902_RS11755

7. Pyridoxal 5-phosphate synthase
   L-Glutamine + Glyceraldehyde3-phosphate + D-Ribulose5-phosphate → 3 H2O + Phosphate + Pyridoxal phosphate + L-Glutamate + H+  (cytosol)

Genes: SYNCC9902_RS07095, SYNCC9902_RS09155, SYNCC9902_RS07350, SYNCC9902_RS00160, SYNCC9902_RS11755